Cardiolipin Biosynthesis CL(8:0/12:0/i-22:0/i-24:0) (SMP0305402)

Organism: Mus musculus
Category: Metabolite Pathway / Metabolic

Description:
Cardiolipin (CL) is an important component of the inner mitochondrial membrane where it constitutes about 20% of the total lipid composition. It is essential for the optimal function of numerous enzymes that are involved in mitochondrial energy metabolism (Wikipedia). Cardiolipin biosynthesis occurs mainly in the mitochondria, but there also exists an alternative synthesis route for CDP-diacylglycerol that takes place in the endoplasmic reticulum. This second route may supplement this pathway. All membrane-localized enzymes are coloured dark green in the image. First, dihydroxyacetone phosphate (or glycerone phosphate) from glycolysis is used by the cytosolic enzyme glycerol-3-phosphate dehydrogenase [NAD(+)] to synthesize sn-glycerol 3-phosphate. Second, the mitochondrial outer membrane enzyme glycerol-3-phosphate acyltransferase esterifies an acyl-group to the sn-1 position of sn-glycerol 3-phosphate to form 1-acyl-sn-glycerol 3-phosphate (lysophosphatidic acid or LPA). Third, the enzyme 1-acyl-sn-glycerol-3-phosphate acyltransferase converts LPA into phosphatidic acid (PA or 1,2-diacyl-sn-glycerol 3-phosphate) by esterifying an acyl-group to the sn-2 position of the glycerol backbone. PA is then transferred to the inner mitochondrial membrane to continue cardiolipin synthesis. Fourth, magnesium-dependent phosphatidate cytidylyltransferase catalyzes the conversion of PA into CDP-diacylglycerol. Fifth, CDP-diacylglycerol--glycerol-3-phosphate 3-phosphatidyltransferase synthesizes phosphatidylglycerophosphate (PGP). Sixth, phosphatidylglycerophosphatase and protein-tyrosine phosphatase dephosphorylates PGP to form phosphatidylglycerol (PG). Last, cardiolipin synthase catalyzes the synthesis of cardiolipin by transferring a phosphatidyl group from a second CDP-diacylglycerol to PG. It requires a divalent metal cation cofactor.

References:
PMID 3027100, PMID 3755721, PMID 3015943, PMID 1721057, PMID 16682971, PMID 16141072